Organism: Rattus norvegicus
Category: Metabolic
Propagated by homology from PW020788

Description
A triglyceride (TG, triacylglycerol, TAG, or triacylglyceride) is an ester derived from glycerol and three fatty acids. Triglycerides are the main constituents of body fat in humans and other animals, as well as vegetable fat. They are also present in the blood to enable the bidirectional transference of adipose fat and blood glucose from the liver, and are a major component of human skin oils. (Wikipedia) De novo biosynthesis of triglycerides is also known as the phosphatidic acid pathway, and it is mainly associated with the liver and adipose tissue. All membrane-localized enzymes are coloured dark green in the image. First, dihydroxyacetone phosphate (or glycerone phosphate) from glycolysis is used by the cytosolic enzyme glycerol-3-phosphate dehydrogenase [NAD(+)] to synthesize sn-glycerol 3-phosphate. Second, the mitochondrial outer membrane enzyme glycerol-3-phosphate acyltransferase esterifies an acyl-group to the sn-1 position of sn-glycerol 3-phosphate to form 1-acyl-sn-glycerol 3-phosphate (lysophosphatidic acid or LPA). The next three steps are localized to the endoplasmic reticulum membrane. The enzyme 1-acyl-sn-glycerol-3-phosphate acyltransferase converts LPA into phosphatidic acid (1,2-diacyl-sn-glycerol 3-phosphate) by esterifying an acyl-group to the sn-2 position of the glycerol backbone. Next, magnesium-dependent phosphatidate phosphatase catalyzes the conversion of phosphatidic acid into diacylglycerol. Last, the enzyme diacylglycerol O-acyltransferase synthesizes triacylglycerol from diacylglycerol and a fatty acyl-CoA.

Reactions among these elements
1. Dihydroxyacetone phosphate + NADH => Glycerol 3-phosphate + NAD; catalysed by Glycerol-3-phosphate dehydrogenase [NAD(+)], cytoplasmic
2. Docosanoyl-CoA + Glycerol 3-phosphate => Coenzyme A + LysoPA(22:0/0:0); catalysed by Glycerol-3-phosphate acyltransferase (Gpat2)
3. LysoPA(22:0/0:0) + Adrenoyl-CoA => Coenzyme A + PA(22:0/22:4(7Z,10Z,13Z,16Z)); catalysed by 1-Acyl-sn-glycerol-3-phosphate acyltransferase
4. PA(22:0/22:4(7Z,10Z,13Z,16Z)) + Water => DG(22:0/22:4(7Z,10Z,13Z,16Z)/0:0) + Phosphate; catalysed by Phosphatidate phosphatase
5. DG(22:0/22:4(7Z,10Z,13Z,16Z)/0:0) + Stearidonoyl-CoA => TG(22:0/22:4(7Z,10Z,13Z,16Z)/18:4(6Z,9Z,12Z,15Z)) + Coenzyme A; catalysed by Diacylglycerol O-acyltransferase

Proteins
Glycerol-3-phosphate dehydrogenase [NAD(+)], cytoplasmic (Gpd1, Q5I0F4)

Metabolites
Adrenoyl-CoA; Coenzyme A; DG(22:0/22:4(7Z,10Z,13Z,16Z)/0:0); Dihydroxyacetone phosphate; Docosanoyl-CoA; Glycerol 3-phosphate; Hydrogen Ion; LysoPA(22:0/0:0); NAD; NADH; PA(22:0/22:4(7Z,10Z,13Z,16Z)); Phosphate; Stearidonoyl-CoA; TG(22:0/22:4(7Z,10Z,13Z,16Z)/18:4(6Z,9Z,12Z,15Z)); Water

Pathway: De Novo Triacylglycerol Biosynthesis TG(22:0/22:4(7Z,10Z,13Z,16Z)/18:4(6Z,9Z,12Z,15Z)) (PW171415)